A KEGG organism pathway
Organism: Janthinobacterium sp. Marseille (Prokaryotes > Bacteria > Betaproteobacteria > Janthinobacterium)
Derived from the reference map by orthology, which does not show that the pathway is active here.
Only part of this genome's gene assignments is listed here.

[Interactions and regulation (reference wiring, genes placed by orthology)]
penP inhibits beta-Lactam antibiotics.
beta-Lactam antibiotics inhibits mrcA/pbp, mrdA, ftsI and the complex of acrB1/acrB2/acrB3 + acrA1/acrA2/acrA5 + tolC6/opmR/mma_2938 [oprM].
beta-Lactam antibiotics indirectly activates ampG.
ampG indirectly activates nagZ.

[Genes]
nagZ (mma_1375): beta-N-acetylhexosaminidase [K01207; EC 3.2.1.52]
acrA1 (mma_0021): membrane fusion protein, multidrug efflux system [K03585]
acrA2 (mma_0051): membrane fusion protein, multidrug efflux system [K03585]
acrA5 (mma_2936): acriflavin resistance lipoprotein A precursor [K03585]
ftsI (mma_3021): cell division protein FtsI (penicillin-binding protein 3) [K03587; EC 3.4.16.4]
mrcA (mma_1664): penicillin-binding protein 1A [K05366; EC 2.4.99.28, 3.4.16.4]
pbp (mma_3369): penicillin-binding protein 1A [K05366; EC 2.4.99.28, 3.4.16.4]
mrdA (mma_0199): penicillin-binding protein 2 [K05515; EC 3.4.16.4]
ampG (mma_0184): AmpG permease [K08218]
tolC6 (mma_2934): outer membrane protein, tolC-like [K12340]
penP (mma_0570): beta-lactamase class A [K17836; EC 3.5.2.6]
acrB1 (mma_0020): multidrug efflux pump [K18138]
acrB2 (mma_0052): multidrug efflux pump [K18138]
acrB3 (mma_2937): acriflavin resistance transmembrane protein [K18138]
opmR (mma_1026): outer membrane protein [K18139]
mma_2938: drug efflux lipoprotein [K18139]

The pathway described above: beta-Lactam resistance - Janthinobacterium sp. Marseille
KEGG pathway mms01501
Class: Human Diseases > Drug resistance: antimicrobial
